One subsystem of SRR9221904.asm1 (Gibbons-Lab/2021_microbiome_course_data), a genome-scale metabolic model of an organism or community that the file does not name: 4 reactions and 4 genes.
The model file names no subsystems; reactions are grouped by the subsystem or pathway that their identifiers have in BiGG, VMH, KEGG or MetaCyc, so a group may be only a fragment of its pathway.

1. Malic enzyme (NAD), EC 1.1.1.38, 1.1.1.39
   L-Malate + NAD+ → CO2 + NADH + Pyruvate  (cytosol)
   Genes: k79_42_46
   Rhea 12653, 12654; KEGG R00214; MetaNetX MNXR101446

2. Malic enzyme (NADP), EC 1.1.1.40
   L-Malate + NADP+ → CO2 + NADPH + Pyruvate  (cytosol)
   Genes: k79_42_46
   Rhea 18253, 18254; KEGG R00216; MetaNetX MNXR101443

3. Inorganic diphosphatase, EC 3.6.1.1
   H2O + Diphosphate → H+ + 2 Phosphate  (cytosol)
   Genes: k79_11_29 or k79_40_41 or k79_98_48
   Rhea 24576, 24577; KEGG R00004; MetaNetX MNXR100808

4. Inorganic triphosphatase, EC 3.6.1.25
   H2O + Inorganic triphosphate → H+ + Phosphate + Diphosphate  (cytosol)
   Genes: k79_11_29 or k79_98_48
   Rhea 14157, 14158; KEGG R00138; MetaNetX MNXR103069

Subsystem: Anaplerotic Reactions